One subsystem of EMBL GEMs Megasphaera elsdenii 14 14, a genome-scale metabolic model of Megasphaera elsdenii 14 14: 3 reactions and 3 genes.
The model file names no subsystems; reactions are grouped by the subsystem or pathway that their identifiers have in BiGG, VMH, KEGG or MetaCyc, so a group may be only a fragment of its pathway.

1. DCTP deaminase, EC 3.5.4.13
   CTP + H+ + H2O -> Ammonium + UTP  (cytosol)
   Genes: WP_014016925.1

2. Pyrimidine-nucleoside phosphorylase (cytosine), EC 2.4.2.2
   Cytosine + Alpha-D-Ribose 1-phosphate -> Cytidine + Phosphate  (cytosol)
   Genes: WP_054336420.1

3. Uridine kinase (ITP:Uridine), EC 2.7.1.48
   ITP + Uridine -> H+ + IDP + UMP  (cytosol)
   Genes: WP_054336951.1

Subsystem: Pyrimidine metabolism